One subsystem of Rhodosporidium toruloides-GEM_v1.3.0 (ranaabarghout/kinGEMs), a genome-scale metabolic model of Rhodotorula toruloides NP11: 7 reactions and 6 genes.
The model file names no subsystems; reactions are grouped by the subsystem or pathway that their identifiers have in BiGG, VMH, KEGG or MetaCyc, so a group may be only a fragment of its pathway.

- CO2 + H2O → bicarbonate + H+ in the cytoplasm. bicarbonate formation, encoded by RHTO_04980. Included by getModelFromHomology
- NADH + 2 oxygen + 2 nitric oxide → H+ + NAD + 2 nitrate in the cytoplasm. nitric oxide, NADPH2:oxygen oxidoreductase (EC 1.14.12.17), encoded by RHTO_04872. Included by getModelFromHomology
- NADPH + 2 oxygen + 2 nitric oxide → H+ + NADP(+) + 2 nitrate in the cytoplasm. Flavohemoprotein (EC 1.14.12.17) (Flavohemoglobin) (Hemoglobin-like protein) (Nitric oxide dioxygenase) (NO oxygenase) (NOD), encoded by RHTO_04872. Included by getModelFromHomology
- H2O + L-glutamate + NAD → 2-oxoglutarate + ammonium + H+ + NADH in the cytoplasm. glutamate dehydrogenase (NAD) (EC 1.4.1.2), encoded by RHTO_07718. Included by getModelFromHomology
- 2-oxoglutarate + ammonium + H+ + NADPH → H2O + L-glutamate + NADP(+) in the cytoplasm. glutamate dehydrogenase (NADP) (EC 1.4.1.4), encoded by RHTO_04650. Included by getModelFromHomology
- ammonium + ATP + L-glutamate → ADP + H+ + L-glutamine + phosphate in the cytoplasm. glutamine synthetase (EC 6.3.1.2), encoded by RHTO_00673. Included by getModelFromHomology
- 2-oxoglutarate + H+ + L-glutamine + NADH → 2 L-glutamate + NAD in the cytoplasm. glutamate synthase (NADH2) (EC 1.4.1.14), encoded by RHTO_00025. Included by getModelFromHomology

Subsystem: Nitrogen metabolism